Lreu_ra_te (Lactobacillus_reuteri_MM41A_GEM): Pyrimidine metabolism
Organism: Model Exported from COBRA Toolbox
5 reactions and 2 genes.
The model file names no subsystems; reactions are grouped by the subsystem or pathway that their identifiers have in BiGG, VMH, KEGG or MetaCyc, so a group may be only a fragment of its pathway.

- ITP + Uridine -> H+ + UMP + IDP in the cytosol. uridine kinase ITPUridine (EC 2.7.1.48), encoded by MBLCLPDI_01350. Included by getModelFromHomology
- Cytosine + Alpha-D-Ribose 1-phosphate -> Cytidine + Phosphate in the cytosol. Pyrimidine-nucleoside phosphorylase (cytosine) (EC 2.4.2.2), encoded by MBLCLPDI_00119. Included by getModelFromHomology
- Cytidine + ITP -> CMP + H+ + IDP in the cytosol. ITP:cytidine 5'-phosphotransferase (EC 2.7.1.48), encoded by MBLCLPDI_01350. Included by getModelFromHomology
- Cytosine + Alpha-D-Ribose 1-phosphate <-> Cytidine + Phosphate in the cytosol. Pyrimidine-nucleoside phosphorylase (cytosine) (EC 2.4.2.2), encoded by MBLCLPDI_00119. Included by getModelFromHomology
- Cytosine + Alpha-D-Ribose 1-phosphate <-> Cytidine + Phosphate in the cytosol. Pyrimidine-nucleoside phosphorylase (cytosine) (EC 2.4.2.2), encoded by MBLCLPDI_00119. Included by getModelFromHomology

Genes: MBLCLPDI_01350, MBLCLPDI_00119